A KEGG organism pathway
Organism: Enterobacter ludwigii EN-119 (Prokaryotes > Bacteria > Enterobacteria > Enterobacter) (part 6 of 10)
The steps and any description are KEGG's general ones. This genome's genes are matched to them by orthology.

## Reaction sequence 89 (genes listed for only part of it)
(4) S-Ribosyl-L-homocysteine <=> L-Homocysteine. S-Ribosyl-L-homocysteine <=> (S)-4,5-Dihydroxypentane-2,3-dione + L-Homocysteine (R01291, EC 4.4.1.21). Catalysed by S-ribosylhomocysteine lyase: BH714_22245.
(5) L-Homocysteine <=> L-Cystathionine. Reaction R10305. No gene is listed for this step.
(6) L-Cystathionine <=> L-Cysteine. Reaction R01001 (BH714_05675), as in step 2 of reaction sequence 72.

## Reaction sequence 90 (genes listed for only part of it)
(1) L-Lysine <=> Cadaverine. L-Lysine <=> Cadaverine + CO2 (R00462, EC 4.1.1.18). Catalysed by lysine decarboxylase: BH714_18810.
(2) Cadaverine <=> 5-Aminopentanal. Cadaverine + 2-Oxoglutarate <=> 5-Aminopentanal + L-Glutamate (R12214, EC 2.6.1.82). Catalysed by putrescine aminotransferase: BH714_20350.
(3) 5-Aminopentanal <=> 5-Aminopentanoate. 5-Aminopentanal + NAD+ + H2O <=> 5-Aminopentanoate + NADH + H+ (R12215, EC 1.2.1.19). Catalysed by aminobutyraldehyde dehydrogenase: BH714_07955.
(4) 5-Aminopentanoate <=> 5-Oxopentanoate. Reaction R02274. No gene is listed for this step.
(5) 5-Oxopentanoate <=> Glutarate. 5-Oxopentanoate + NAD+ + H2O <=> Glutarate + NADH + H+ (R02401, EC 1.2.1.20). Catalysed by succinate-semialdehyde dehydrogenase / glutarate-semialdehyde dehydrogenase: BH714_17580, gabD (BH714_19590).
(6) Glutarate + 2-Oxoglutarate <=> (S)-2-Hydroxyglutarate + Succinate. Reaction R12216. No gene is listed for this step.
(7) (S)-2-Hydroxyglutarate <=> 2-Oxoglutarate. Reaction R12217. No gene is listed for this step.

## Reaction sequence 91 (genes listed for only part of it)
(1) AMP <=> IMP. Reaction R00181. No gene is listed for this step.
(2) IMP <=> Inosine. IMP + H2O <=> Inosine + Orthophosphate (R01126, EC 3.1.3.5, 3.1.3.-). Catalysed by 5'-nucleotidase: BH714_02320; 5'/3'-nucleotidase: BH714_21935; 5'-nucleotidase / UDP-sugar diphosphatase: ushA (BH714_01120); GMP/IMP 5'-nucleotidase: BH714_13735.
(3) From the substrate of step 1: AMP <=> Adenosine. AMP + H2O <=> Adenosine + Orthophosphate (R00183, EC 3.1.3.5). Catalysed by 5'-nucleotidase: BH714_02320; 5'/3'-nucleotidase: BH714_21935; 5'-nucleotidase / UDP-sugar diphosphatase: ushA.
(4) Adenosine <=> Inosine. Adenosine + H2O <=> Inosine + Ammonia (R01560, EC 3.5.4.4). Catalysed by adenosine deaminase: BH714_05990, BH714_08530; purine-nucleoside/S-methyl-5'-thioadenosine phosphorylase / adenosine deaminase: BH714_22885.
(5) Inosine <=> Hypoxanthine. Inosine + Orthophosphate <=> Hypoxanthine + alpha-D-Ribose 1-phosphate (R01863, EC 2.4.2.1). Catalysed by purine-nucleoside phosphorylase: BH714_12365; purine-nucleoside phosphorylase: BH714_17865; purine-nucleoside/S-methyl-5'-thioadenosine phosphorylase / adenosine deaminase: BH714_22885; purine/pyrimidine-nucleoside phosphorylase: BH714_00615.
(6) Hypoxanthine <=> Xanthine. Reaction R01768 or R01769. No gene is listed for this step.
(7) Xanthine <=> Urate. Reaction R02103 or R02107. No gene is listed for this step.

## Reaction sequence 92 (genes listed for only part of it)
(1) L-Glutamate <=> 4-Aminobutanoate. Reaction R00261. No gene is listed for this step.
(2) 4-Aminobutanoate <=> Succinate semialdehyde. 4-Aminobutanoate + 2-Oxoglutarate <=> Succinate semialdehyde + L-Glutamate (R01648, EC 2.6.1.19). Catalysed by 4-aminobutyrate aminotransferase: BH714_14005.
(3) Succinate semialdehyde <=> Succinate. Succinate semialdehyde + NAD+ + H2O <=> Succinate + NADH + H+ (R00713, EC 1.2.1.16, 1.2.1.24). Catalysed by succinate-semialdehyde dehydrogenase / glutarate-semialdehyde dehydrogenase: BH714_17580, gabD; succinate-semialdehyde dehydrogenase: BH714_07150. Alternatively: Succinate semialdehyde + NADP+ + H2O <=> Succinate + NADPH + H+ (R00714, EC 1.2.1.16, 1.2.1.79). Catalysed by succinate-semialdehyde dehydrogenase / glutarate-semialdehyde dehydrogenase: BH714_17580, gabD; succinate-semialdehyde dehydrogenase: BH714_07150.

## Reaction sequence 93 (genes listed for only part of it)
(1) Tetrahydrofolate <=> 5,10-Methylenetetrahydrofolate. 5,10-Methylenetetrahydrofolate + Glycine + H2O <=> Tetrahydrofolate + L-Serine (R00945, EC 2.1.2.1). Catalysed by glycine hydroxymethyltransferase: BH714_13015.
(2) 5,10-Methylenetetrahydrofolate <=> 5,10-Methenyltetrahydrofolate. 5,10-Methylenetetrahydrofolate + NADP+ <=> 5,10-Methenyltetrahydrofolate + NADPH (R01220, EC 1.5.1.5). Catalysed by methylenetetrahydrofolate dehydrogenase (NADP+) / methenyltetrahydrofolate cyclohydrolase: BH714_01250.
(3) 5,10-Methenyltetrahydrofolate <=> 10-Formyltetrahydrofolate. 5,10-Methenyltetrahydrofolate + H2O <=> 10-Formyltetrahydrofolate + H+ (R01655, EC 3.5.4.9). Catalysed by methylenetetrahydrofolate dehydrogenase (NADP+) / methenyltetrahydrofolate cyclohydrolase: BH714_01250.
(4) 10-Formyltetrahydrofolate <=> Tetrahydrofolate. Reaction R00943. No gene is listed for this step.

## Reaction sequence 94 (genes listed for only part of it)
(1) L-Histidine <=> Urocanate. L-Histidine <=> Urocanate + Ammonia (R01168, EC 4.3.1.3). Catalysed by histidine ammonia-lyase: BH714_02725.
(2) Urocanate <=> 4-Imidazolone-5-propanoate. Reaction R02914. No gene is listed for this step.
(3) 4-Imidazolone-5-propanoate <=> N-Formimino-L-glutamate. 4-Imidazolone-5-propanoate + H2O <=> N-Formimino-L-glutamate (R02288, EC 3.5.2.7). Catalysed by imidazolonepropionase: BH714_02705.
(4) N-Formimino-L-glutamate <=> N-Formyl-L-glutamate. Reaction R02286. No gene is listed for this step.
(5) N-Formyl-L-glutamate <=> L-Glutamate. Reaction R00525. No gene is listed for this step.
- Alternative to steps 4-5: N-Formimino-L-glutamate <=> L-Glutamate. N-Formimino-L-glutamate + H2O <=> L-Glutamate + Formamide (R02285, EC 3.5.3.8). Catalysed by formiminoglutamase: BH714_02710.

## Reaction sequence 95 (genes listed for only part of it)
(1) Pyruvate <=> (R)-2-Methylmalate. Reaction R07399. No gene is listed for this step.
(2) (R)-2-Methylmalate <=> 2-Methylmaleate. (R)-2-Methylmalate <=> 2-Methylmaleate + H2O (R03896, EC 4.2.1.35). Catalysed by 3-isopropylmalate/(R)-2-methylmalate dehydratase large subunit: BH714_18290; 3-isopropylmalate/(R)-2-methylmalate dehydratase small subunit: BH714_18285.
(3) 2-Methylmaleate <=> D-erythro-3-Methylmalate. 2-Methylmaleate + H2O <=> D-erythro-3-Methylmalate (R03898, EC 4.2.1.35). Catalysed by 3-isopropylmalate/(R)-2-methylmalate dehydratase large subunit: BH714_18290; 3-isopropylmalate/(R)-2-methylmalate dehydratase small subunit: BH714_18285.
(4) D-erythro-3-Methylmalate <=> 2-Oxobutanoate. 2-Oxobutanoate + CO2 + NADH + H+ <=> D-erythro-3-Methylmalate + NAD+ (R00994, EC 1.1.1.85). Catalysed by 3-isopropylmalate dehydrogenase: BH714_18295.

## Reaction sequence 96 (genes listed for only part of it)
(1) GMP <=> Guanosine. GMP + H2O <=> Guanosine + Orthophosphate (R01227, EC 3.1.3.5, 3.1.3.-). Catalysed by 5'-nucleotidase: BH714_02320; 5'/3'-nucleotidase: BH714_21935; 5'-nucleotidase / UDP-sugar diphosphatase: ushA; GMP/IMP 5'-nucleotidase: BH714_13735.
(2) Guanosine <=> Guanine. Guanosine + Orthophosphate <=> Guanine + alpha-D-Ribose 1-phosphate (R02147, EC 2.4.2.1). Catalysed by purine-nucleoside phosphorylase: BH714_12365; purine-nucleoside phosphorylase: BH714_17865; purine-nucleoside/S-methyl-5'-thioadenosine phosphorylase / adenosine deaminase: BH714_22885; purine/pyrimidine-nucleoside phosphorylase: BH714_00615.
(3) Guanine <=> Xanthine. Guanine + H2O <=> Xanthine + Ammonia (R01676, EC 3.5.4.3). Catalysed by guanine deaminase: BH714_03940, BH714_17420.
(4) Xanthine <=> Urate. Reaction R02103 or R02107. No gene is listed for this step.

## Reaction sequence 97 (genes listed for only part of it)
(1) D-Glucose 1-phosphate <=> dTDP-glucose. dTTP + D-Glucose 1-phosphate <=> Diphosphate + dTDP-glucose (R02328, EC 2.7.7.24). Catalysed by glucose-1-phosphate thymidylyltransferase: BH714_10850.
(2) dTDP-glucose <=> dTDP-4-oxo-6-deoxy-D-glucose. Reaction R06513. No gene is listed for this step.
(3) dTDP-4-oxo-6-deoxy-D-glucose <=> dTDP-4-amino-4,6-dideoxy-D-galactose. dTDP-4-amino-4,6-dideoxy-D-galactose + 2-Oxoglutarate <=> dTDP-4-oxo-6-deoxy-D-glucose + L-Glutamate (R04438, EC 2.6.1.59). Catalysed by dTDP-4-amino-4,6-dideoxygalactose transaminase: BH714_23055.
(4) dTDP-4-amino-4,6-dideoxy-D-galactose <=> dTDP-4-acetamido-4,6-dideoxy-alpha-D-galactose. Acetyl-CoA + dTDP-4-amino-4,6-dideoxy-D-galactose <=> CoA + dTDP-4-acetamido-4,6-dideoxy-alpha-D-galactose (R10142, EC 2.3.1.210). Catalysed by dTDP-4-amino-4,6-dideoxy-D-galactose acyltransferase: BH714_23050.

## Further reactions
- 3-Hydroxypropionyl-CoA <=> Propenoyl-CoA. 3-Hydroxypropionyl-CoA <=> Propenoyl-CoA + H2O (R03045, EC 4.2.1.17). Catalysed by enoyl-CoA hydratase: BH714_06545; 3-hydroxyacyl-CoA dehydrogenase / enoyl-CoA hydratase / 3-hydroxybutyryl-CoA epimerase: BH714_12100; 3-hydroxyacyl-CoA dehydrogenase / enoyl-CoA hydratase / 3-hydroxybutyryl-CoA epimerase / enoyl-CoA isomerase: BH714_23300.
- Propenoyl-CoA <=> Propanoyl-CoA. Propanoyl-CoA + NADP+ <=> Propenoyl-CoA + NADPH + H+ (R00919, EC 1.3.1.-). Catalysed by acrylyl-CoA reductase (NADPH): BH714_19520.
- 2-Hydroxymuconate <=> gamma-Oxalocrotonate (R03966, EC 5.3.2.6). Catalysed by 4-oxalocrotonate tautomerase: BH714_07820.
- Acetaldehyde <=> Acetyl-CoA. Acetaldehyde + CoA + NAD+ <=> Acetyl-CoA + NADH + H+ (R00228, EC 1.2.1.10). Catalysed by acetaldehyde dehydrogenase / alcohol dehydrogenase: BH714_08780.
- 2-Hydroxy-5-methyl-cis,cis-muconate <=> 2-Oxo-5-methyl-cis-muconate (R05389, EC 5.3.2.6). Catalysed by 4-oxalocrotonate tautomerase: BH714_07820.
- 3-Oxo-OPC8-CoA <=> OPC6-CoA. OPC6-CoA + Acetyl-CoA <=> CoA + 3-Oxo-OPC8-CoA (R07891, EC 2.3.1.16). Catalysed by acetyl-CoA acyltransferase: fadI, fadA.
- 3-Oxo-OPC6-CoA <=> OPC4-CoA. OPC4-CoA + Acetyl-CoA <=> CoA + 3-Oxo-OPC6-CoA (R07895, EC 2.3.1.16). Catalysed by acetyl-CoA acyltransferase: fadI, fadA.
- 3-Oxo-OPC4-CoA <=> (+)-7-Isojasmonic acid CoA. (+)-7-Isojasmonic acid CoA + Acetyl-CoA <=> CoA + 3-Oxo-OPC4-CoA (R07899, EC 2.3.1.16). Catalysed by acetyl-CoA acyltransferase: fadI, fadA.
- 2-Oxoglutarate <=> L-Glutamate. L-Glutamate + NADP+ + H2O <=> 2-Oxoglutarate + Ammonia + NADPH + H+ (R00248, EC 1.4.1.13, 1.4.1.4). Catalysed by glutamate dehydrogenase (NADP+): BH714_05185; glutamate synthase (NADPH) large chain: BH714_19685; glutamate synthase (NADPH) small chain: BH714_19680.
- trans-Anhydromevalonate 5-phosphate <=> Isopentenyl phosphate. trans-Anhydromevalonate 5-phosphate <=> Isopentenyl phosphate + CO2 (R12895, EC 4.1.1.126). Catalysed by flavin prenyltransferase: BH714_11990, BH714_21975.
- (5S,6S)-6-Amino-5-hydroxycyclohexa-1,3-diene-1-carboxylate <=> (1R,6S)-6-Amino-5-oxocyclohex-2-ene-1-carboxylate (R09707, EC 5.3.3.17). Catalysed by trans-2,3-dihydro-3-hydroxyanthranilate isomerase: BH714_01675.
- L-Lysine <=> D-Lysine (R00460, EC 5.1.1.10). Catalysed by amino-acid racemase: BH714_21545.
- L-2-Aminoadipate <=> 2-Oxoadipate. L-2-Aminoadipate + 2-Oxoglutarate <=> 2-Oxoadipate + L-Glutamate (R01939, EC 2.6.1.39). Catalysed by 2-aminoadipate transaminase: BH714_22430.
- 2-Oxoadipate <=> (R)-2-Hydroxyglutarate. 2-Oxoadipate + Oxygen <=> (R)-2-Hydroxyglutarate + CO2 (R13011, EC 1.13.11.93). Catalysed by 2-oxoadipate dioxygenase/decarboxylase: BH714_06940.
- (R)-2-Hydroxyglutarate <=> 2-Oxoglutarate (R13036, EC 1.1.-.-). Catalysed by (R)-2-hydroxyglutarate dehydrogenase: BH714_05540.
- Hydroxypyruvate <=> D-Glycerate. D-Glycerate + NAD+ <=> Hydroxypyruvate + NADH + H+ (R01388, EC 1.1.1.81). Catalysed by glyoxylate/hydroxypyruvate/2-ketogluconate reductase: BH714_16070; glyoxylate/hydroxypyruvate reductase: BH714_04235.
- D-Glycerate <=> 2-Phospho-D-glycerate. D-Glycerate + ATP <=> 2-Phospho-D-glycerate + ADP (R08572, EC 2.7.1.165). Catalysed by glycerate 2-kinase: BH714_20140, BH714_21805.
- 2-Phosphoglycolate <=> Glycolate. 2-Phosphoglycolate + H2O <=> Glycolate + Orthophosphate (R01334, EC 3.1.3.18). Catalysed by phosphoglycolate phosphatase: BH714_13665.
- Glyoxylate + L-Glutamate <=> 2-Oxoglutarate + Glycine. Glycine + 2-Oxoglutarate <=> Glyoxylate + L-Glutamate (R00372, EC 2.6.1.-). Catalysed by 2-aminoadipate transaminase: BH714_22430.
- Glyoxylate <=> Glycine. L-Alanine + Glyoxylate <=> Pyruvate + Glycine (R00369, EC 2.6.1.-). Catalysed by 2-aminoadipate transaminase: BH714_22430.
- Hydroxypyruvate <=> D-Glycerate. D-Glycerate + NADP+ <=> Hydroxypyruvate + NADPH + H+ (R01392, EC 1.1.1.79, 1.1.1.81). Catalysed by glyoxylate/hydroxypyruvate/2-ketogluconate reductase: BH714_16070; glyoxylate/hydroxypyruvate reductase: BH714_04235.
- Uridine <=> alpha-D-Ribose 1-phosphate. Uridine + Orthophosphate <=> Uracil + alpha-D-Ribose 1-phosphate (R01876, EC 2.4.2.2, 2.4.2.3). Catalysed by uridine phosphorylase: BH714_23235; purine/pyrimidine-nucleoside phosphorylase: BH714_00615.
- D-Ribulose 1-phosphate <=> Glycerone phosphate. D-Ribulose 1-phosphate <=> Glycerone phosphate + Glycolaldehyde (R12696, EC 4.1.2.17). Catalysed by L-fuculose-phosphate aldolase: BH714_10020.
- D-Xylulose <=> D-Xylulose 5-phosphate. ATP + D-Xylulose <=> ADP + D-Xylulose 5-phosphate (R01639, EC 2.7.1.17). Catalysed by xylulokinase: BH714_16010.
- Cob(II)yrinate a,c diamide <=> Adenosyl cobyrinate a,c diamide. 2 ATP + 2 Cob(II)yrinate a,c diamide + [Reduced NADPH---hemoprotein reductase] <=> 2 Triphosphate + 2 Adenosyl cobyrinate a,c diamide + [Oxidized NADPH---hemoprotein reductase] (R12184, EC 2.5.1.17). Catalysed by cob(I)alamin adenosyltransferase: BH714_08395.
- trans-Cinnamate <=> cis-3-(3-Carboxyethenyl)-3,5-cyclohexadiene-1,2-diol. trans-Cinnamate + Oxygen + NADH + H+ <=> cis-3-(3-Carboxyethenyl)-3,5-cyclohexadiene-1,2-diol + NAD+ (R06783, EC 1.14.12.19). Catalysed by 3-phenylpropionate/trans-cinnamate dioxygenase ferredoxin reductase component: BH714_21115.
- (GlcNAc)4 (Man)3 (Asn)1 <=> (GlcNAc)5 (Man)3 (Asn)1. UDP-N-acetyl-D-glucosamine + G00015 <=> UDP + G00019 (R05986, EC 2.4.1.144). Catalysed by beta-1,4-mannosyl-glycoprotein beta-1,4-N-acetylglucosaminyltransferase: BH714_09580.
- Coproporphyrin III <=> Fe-coproporphyrin III. Fe-coproporphyrin III + 2 H+ <=> Coproporphyrin III + Fe2+ (R11329, EC 4.99.1.9). Catalysed by protoporphyrin/coproporphyrin ferrochelatase: BH714_01100.
- L-Leucine <=> 4-Methyl-2-oxopentanoate. L-Leucine + 2-Oxoglutarate <=> 4-Methyl-2-oxopentanoate + L-Glutamate (R01090, EC 2.6.1.42). Catalysed by branched-chain amino acid aminotransferase: BH714_22975.
- Oxaloacetate <=> L-Aspartate. L-Aspartate + 2-Oxoglutarate <=> Oxaloacetate + L-Glutamate (R00355, EC 2.6.1.1). Catalysed by aspartate aminotransferase: BH714_03650.
- Pyruvate <=> L-Alanine. L-Alanine + 2-Oxoglutarate <=> Pyruvate + L-Glutamate (R00258, EC 2.6.1.2). Catalysed by alanine-synthesizing transaminase: BH714_11860.
- N-Acetyl-L-citrulline <=> L-Citrulline. N-Acetyl-L-citrulline + H2O <=> Acetate + L-Citrulline (R09107, EC 3.5.1.16). Catalysed by acetylornithine deacetylase: BH714_14540.
- Anthraniloyl-CoA <=> 2-Methylquinolin-4-ol. Anthraniloyl-CoA + 2 Malonyl-CoA <=> 2-Methylquinolin-4-ol + 3 CO2 + 3 CoA (R12049, EC 2.3.1.-). Catalysed by acyl carrier protein: BH714_04535, BH714_14120, BH714_14125.
- Indoleglycerol phosphate <=> Indole. Indoleglycerol phosphate <=> Indole + D-Glyceraldehyde 3-phosphate (R02340, EC 4.2.1.20). Catalysed by tryptophan synthase alpha chain: BH714_08435; tryptophan synthase beta chain: BH714_08430.
- Acetate <=> Acetyl-CoA. ATP + Acetate + CoA <=> AMP + Diphosphate + Acetyl-CoA (R00235, EC 6.2.1.1). Catalysed by acetyl-CoA synthetase: BH714_19215.
- CO2 <=> Formate. CO2 + Hydrogen <=> Formate (R12754, EC 1.17.98.5). Catalysed by formate dehydrogenase (hydrogenase) / hydrogen-dependent carbon dioxide reductase: BH714_05600, BH714_19230, BH714_19235.
- 5,10-Methylenetetrahydrofolate <=> 5-Methyltetrahydrofolate. 5-Methyltetrahydrofolate + NAD+ <=> 5,10-Methylenetetrahydrofolate + NADH + H+ (R07168, EC 1.5.1.54). Catalysed by methylenetetrahydrofolate reductase (NADH): BH714_14570.
- Thiamin monophosphate <=> Thiamine. Thiamin monophosphate + H2O <=> Thiamine + Orthophosphate (R02135, EC 3.1.3.1, 3.1.3.100). Catalysed by alkaline phosphatase: BH714_00575; ribosome biogenesis GTPase / thiamine phosphate phosphatase: BH714_16485.
- 2-trans,6-trans-Farnesal <=> Farnesoic acid. 2-trans,6-trans-Farnesal + NAD+ + H2O <=> Farnesoic acid + NADH + H+ (R08146, EC 1.2.1.3). Catalysed by aldehyde dehydrogenase (NAD+): BH714_17530.
- L-Threonine <=> 2-Oxobutanoate. L-Threonine <=> 2-Oxobutanoate + Ammonia (R00996, EC 4.3.1.19). Catalysed by threonine dehydratase: BH714_20155, BH714_22985.
- (Gal)1 (GlcNAc)2 (S)1 <=> (Gal)1 (GlcNAc)1 (S)1. G13074 + H2O <=> G01391 + N-Acetyl-D-glucosamine (R07809, EC 3.2.1.52). Catalysed by hexosaminidase: BH714_16985.
- (Gal)1 (GlcNAc)2 (S)2 <=> (Gal)1 (GlcNAc)1 (S)1. G13073 + H2O <=> G01391 + N-Acetyl-D-glucosamine 6-sulfate (R07810, EC 3.2.1.52). Catalysed by hexosaminidase: BH714_16985.
- 7,8-Dihydroneopterin 3'-triphosphate <=> 6-Pyruvoyltetrahydropterin. 7,8-Dihydroneopterin 3'-triphosphate <=> 6-Pyruvoyltetrahydropterin + Triphosphate (R04286, EC 4.2.3.12). Catalysed by 6-pyruvoyltetrahydropterin/6-carboxytetrahydropterin synthase: BH714_21865.
- Ammonia <=> L-Glutamine. ATP + L-Glutamate + Ammonia <=> ADP + Orthophosphate + L-Glutamine (R00253, EC 6.3.1.2). Catalysed by glutamine synthetase: BH714_14900.
- (2R)-3-Sulfolactate <=> 3-Sulfopyruvate. (2R)-3-Sulfolactate + NAD+ <=> 3-Sulfopyruvate + NADH + H+ (R07136, EC 1.1.1.37). Catalysed by malate dehydrogenase: BH714_19615.
- L-Aspartate 4-semialdehyde <=> L-2,4-Diaminobutanoate. L-Glutamate + L-Aspartate 4-semialdehyde <=> 2-Oxoglutarate + L-2,4-Diaminobutanoate (R06977, EC 2.6.1.76). Catalysed by diaminobutyrate-2-oxoglutarate transaminase: BH714_11175.
- 3-Oxopropanoate <=> Acetyl-CoA. 3-Oxopropanoate + CoA + NAD+ <=> Acetyl-CoA + CO2 + NADH + H+ (R00705, EC 1.2.1.18, 1.2.1.27). Catalysed by malonate-semialdehyde dehydrogenase (acetylating) / methylmalonate-semialdehyde dehydrogenase: BH714_12745.
- 3-Oxopropanoate <=> Acetyl-CoA. 3-Oxopropanoate + CoA + NADP+ <=> Acetyl-CoA + CO2 + NADPH + H+ (R00706, EC 1.2.1.18). Catalysed by malonate-semialdehyde dehydrogenase (acetylating) / methylmalonate-semialdehyde dehydrogenase: BH714_12745.
- O-Phospho-L-homoserine <=> L-Threonine. O-Phospho-L-homoserine + H2O <=> L-Threonine + Orthophosphate (R01466, EC 4.2.3.1). Catalysed by threonine synthase: BH714_18010.
- Reduced FMN <=> FMN. Reduced FMN + NAD+ <=> FMN + NADH + H+ (R05705, EC 1.5.1.36, 1.5.1.41). Catalysed by flavin reductase (NADH): BH714_17620; NAD(P)H-flavin reductase: BH714_23290.
- Acetoacetate <=> (R)-3-Hydroxybutanoate. (R)-3-Hydroxybutanoate + NAD+ <=> Acetoacetate + NADH + H+ (R01361, EC 1.1.1.30). Catalysed by 3-hydroxybutyrate dehydrogenase: BH714_05445.
- 1-Dephospho-KDO2-lipid A <=> 1-PEtN-KDO2-lipid A. Phosphatidylethanolamine + 1-Dephospho-KDO2-lipid A <=> Diacylglycerol + 1-PEtN-KDO2-lipid A (R12202, EC 2.7.8.43). Catalysed by lipid A ethanolaminephosphotransferase: BH714_05850.
- L-Serine <=> Pyruvate. L-Serine <=> Pyruvate + Ammonia (R00220, EC 4.3.1.17, 4.3.1.19). Catalysed by L-serine dehydratase: BH714_09440, BH714_21750; threonine dehydratase: BH714_20155, BH714_22985.
- 3-Aminopropanal <=> beta-Alanine. 3-Aminopropanal + NAD+ + H2O <=> beta-Alanine + NADH + H+ (R00904, EC 1.2.1.3). Catalysed by aldehyde dehydrogenase (NAD+): BH714_17530.
- 8-Amino-7-(carboxyamino)nonanoate <=> Dethiobiotin. 8-Amino-7-(carboxyamino)nonanoate + ATP <=> Dethiobiotin + ADP + Orthophosphate (R12934, EC 6.3.3.3). Catalysed by dethiobiotin synthetase: BH714_02755, BH714_06230.
- Decaprenol phosphate + UDP-N-acetyl-D-glucosamine <=> GlcNAc-pyrophosphoryldecaprenol. UDP-N-acetyl-D-glucosamine + Decaprenol phosphate <=> UMP + GlcNAc-pyrophosphoryldecaprenol (R12075, EC 2.7.8.35). Catalysed by UDP-GlcNAc:undecaprenyl-phosphate/decaprenyl-phosphate GlcNAc-1-phosphate transferase: BH714_23030.
- S-Adenosyl-L-methionine <=> S-Adenosyl-L-homocysteine. S-Adenosyl-L-methionine + DNA cytosine <=> S-Adenosyl-L-homocysteine + 5-Methylcytosine in DNA (R04858, EC 2.1.1.37). Catalysed by DNA (cytosine-5)-methyltransferase 1: BH714_10285.
- 1D-myo-Inositol 3-phosphate <=> myo-Inositol. 1D-myo-Inositol 3-phosphate + H2O <=> myo-Inositol + Orthophosphate (R01187, EC 3.1.3.25). Catalysed by myo-inositol-1(or 4)-monophosphatase: BH714_12985.
- Glycerone <=> Glycerone phosphate. ATP + Glycerone <=> ADP + Glycerone phosphate (R01011, EC 2.7.1.29). Catalysed by glycerone kinase: BH714_19700.
- N4-Acetylaminobutanal <=> 4-Acetamidobutanoate. N4-Acetylaminobutanal + NAD+ + H2O <=> 4-Acetamidobutanoate + NADH + H+ (R05050, EC 1.2.1.3). Catalysed by aldehyde dehydrogenase (NAD+): BH714_17530.
- Putrescine <=> gamma-L-Glutamylputrescine. ATP + L-Glutamate + Putrescine <=> ADP + Orthophosphate + gamma-L-Glutamylputrescine (R07414, EC 6.3.1.11). Catalysed by gamma-glutamylputrescine synthase: BH714_11365.
- 6-Phospho-D-gluconate <=> 2-Dehydro-3-deoxy-6-phospho-D-gluconate. 6-Phospho-D-gluconate <=> 2-Dehydro-3-deoxy-6-phospho-D-gluconate + H2O (R02036, EC 4.2.1.12). Catalysed by phosphogluconate dehydratase: BH714_09635.
- (S)-Malate <=> Pyruvate + CO2. (S)-Malate + NADP+ <=> Pyruvate + CO2 + NADPH + H+ (R00216, EC 1.1.1.40). Catalysed by malate dehydrogenase (oxaloacetate-decarboxylating)(NADP+): BH714_12485.
- sn-Glycerol 3-phosphate <=> 1-Acyl-sn-glycerol 3-phosphate. sn-Glycerol 3-phosphate + Acyl-CoA <=> 1-Acyl-sn-glycerol 3-phosphate + CoA (R00851, EC 2.3.1.15). Catalysed by glycerol-3-phosphate O-acyltransferase: BH714_19045.
- 1-Acyl-sn-glycerol 3-phosphate <=> Phosphatidate. Phosphatidate + CoA <=> 1-Acyl-sn-glycerol 3-phosphate + Acyl-CoA (R02241, EC 2.3.1.51). Catalysed by 1-acyl-sn-glycerol-3-phosphate acyltransferase: BH714_20760.
- dTDP-4-oxo-6-deoxy-D-glucose <=> dTDP-4-dehydro-beta-L-rhamnose (R06514, EC 5.1.3.13). Catalysed by dTDP-4-dehydrorhamnose 3,5-epimerase: BH714_10885.
- 2,5-Dioxopentanoate <=> 2-Oxoglutarate. 2,5-Dioxopentanoate + NADP+ + H2O <=> 2-Oxoglutarate + NADPH + H+ (R00264, EC 1.2.1.3). Catalysed by aldehyde dehydrogenase (NAD+): BH714_17530.
- (S)-1-Pyrroline-5-carboxylate <=> L-Proline. L-Proline + NAD+ <=> (S)-1-Pyrroline-5-carboxylate + NADH + H+ (R01248, EC 1.5.1.2). Catalysed by pyrroline-5-carboxylate reductase: BH714_00590.
- Sedoheptulose 7-phosphate <=> D-glycero-alpha-D-manno-Heptose 7-phosphate (R09769, EC 5.3.1.28). Catalysed by D-sedoheptulose 7-phosphate isomerase: BH714_00315.
- 1,6-Anhydro-N-acetyl-beta-muramate <=> N-Acetylmuramic acid 6-phosphate. ATP + 1,6-Anhydro-N-acetyl-beta-muramate + H2O <=> ADP + N-Acetylmuramic acid 6-phosphate (R12755, EC 2.7.1.170). Catalysed by anhydro-N-acetylmuramic acid kinase: BH714_05900.
- Prephenate <=> L-Arogenate. Oxaloacetate + L-Arogenate <=> L-Aspartate + Prephenate (R01731, EC 2.6.1.57). Catalysed by aromatic-amino-acid transaminase: BH714_19120.
- Pectin <=> Pectate. Pectin + n H2O <=> n Methanol + Pectate (R02362, EC 3.1.1.11). Catalysed by pectinesterase: BH714_02700.
- L-Ornithine <=> D-Ornithine (R00672, EC 5.1.1.10). Catalysed by amino-acid racemase: BH714_21545.
- L-Arogenate <=> L-Phenylalanine. L-Arogenate <=> L-Phenylalanine + H2O + CO2 (R00691, EC 4.2.1.51). Catalysed by chorismate mutase / prephenate dehydratase: BH714_22865.
- N-Acetyl-D-glucosamine <=> N-Acetyl-D-glucosamine 6-phosphate. ATP + N-Acetyl-D-glucosamine <=> ADP + N-Acetyl-D-glucosamine 6-phosphate (R01201, EC 2.7.1.59). Catalysed by N-acetylglucosamine kinase: BH714_04665.
- L-Ornithine <=> Putrescine. L-Ornithine <=> Putrescine + CO2 (R00670, EC 4.1.1.17). Catalysed by ornithine decarboxylase: BH714_02395, BH714_20900.
- Nitrate <=> Nitrite. Nitrate + Hydroquinone <=> Nitrite + Quinone + H2O (R09497, EC 1.7.5.1). Catalysed by nitrate reductase / nitrite oxidoreductase, alpha subunit: BH714_07780, BH714_08905; nitrate reductase / nitrite oxidoreductase, beta subunit: BH714_07785, BH714_08900; nitrate reductase gamma subunit: BH714_07795, BH714_08890.
- UDP-glucuronate <=> UDP-D-galacturonate (R01385, EC 5.1.3.6). Catalysed by UDP-glucuronate 4-epimerase: BH714_10830.
- Hexadecanoic acid <=> Palmitoyl-CoA. ATP + Hexadecanoic acid + CoA <=> AMP + Palmitoyl-CoA + Diphosphate (R01280, EC 6.2.1.3). Catalysed by long-chain-fatty-acid---CoA ligase: BH714_09400.
- Ubiquinone + NADH + H+ => Ubiquinol + NAD+. Ubiquinone + NADH + H+ + 4 H+ <=> Ubiquinol + NAD+ + 4 H+ (R11945, EC 7.1.1.2). Catalysed by NADH-quinone oxidoreductase subunit A: BH714_11850; NADH-quinone oxidoreductase subunit B: BH714_11845; NADH-quinone oxidoreductase subunit E: BH714_11835; NADH-quinone oxidoreductase subunit F: BH714_11830; NADH-quinone oxidoreductase subunit G: BH714_11825; NADH-quinone oxidoreductase subunit H: BH714_11820; NADH-quinone oxidoreductase subunit I: BH714_11815; NADH-quinone oxidoreductase subunit J: BH714_11810; NADH-quinone oxidoreductase subunit K: BH714_11805; NADH-quinone oxidoreductase subunit L: BH714_11800; NADH-quinone oxidoreductase subunit M: BH714_11795; NADH-quinone oxidoreductase subunit N: BH714_11790; NADH-quinone oxidoreductase subunit C/D: BH714_11840.
- D-Ribose 5-phosphate <=> 5-Phospho-alpha-D-ribose 1-diphosphate. ATP + D-Ribose 5-phosphate <=> AMP + 5-Phospho-alpha-D-ribose 1-diphosphate (R01049, EC 2.7.6.1). Catalysed by ribose-phosphate pyrophosphokinase: BH714_09030.
- 2-Oxoadipate <=> Glutaryl-CoA. 2-Oxoadipate + CoA + NAD+ <=> Glutaryl-CoA + CO2 + NADH + H+ (R01933, EC 1.2.1.-). Catalysed by dihydrolipoyl dehydrogenase: BH714_18505; 2-oxoglutarate dehydrogenase E2 component (dihydrolipoamide succinyltransferase): BH714_02495.
- Malonyl-[acyl-carrier protein] + Hexadecanoyl-[acp] <=> 3-Oxostearoyl-[acp]. Hexadecanoyl-[acp] + Malonyl-[acyl-carrier protein] <=> 3-Oxostearoyl-[acp] + Acyl-carrier protein + CO2 (R07762, EC 2.3.1.179, 2.3.1.41). Catalysed by 3-oxoacyl-[acyl-carrier-protein] synthase I: BH714_12050, BH714_14170; 3-oxoacyl-[acyl-carrier-protein] synthase II: BH714_04540, BH714_14185.
- 3-Oxostearoyl-[acp] <=> (3R)-3-Hydroxyoctadecanoyl-[acyl-carrier protein]. 3-Oxostearoyl-[acp] + NADPH + H+ <=> (3R)-3-Hydroxyoctadecanoyl-[acyl-carrier protein] + NADP+ (R07763, EC 1.1.1.100). Catalysed by 3-oxoacyl-[acyl-carrier protein] reductase: BH714_01740, BH714_01755, BH714_02005, BH714_03145, fabG, BH714_14180, BH714_17165.
- (3R)-3-Hydroxyoctadecanoyl-[acyl-carrier protein] <=> (2E)-Octadecenoyl-[acp]. (3R)-3-Hydroxyoctadecanoyl-[acyl-carrier protein] <=> (2E)-Octadecenoyl-[acp] + H2O (R07764, EC 2.3.1.-, 4.2.1.-). Catalysed by 3-hydroxyacyl-[acyl-carrier-protein] dehydratase: BH714_18780.
- (2E)-Octadecenoyl-[acp] <=> Octadecanoyl-[acyl-carrier protein]. (2E)-Octadecenoyl-[acp] + NADH + H+ <=> Octadecanoyl-[acyl-carrier protein] + NAD+ (R07765, EC 1.3.1.9). Catalysed by enoyl-[acyl-carrier protein] reductase I: BH714_08280.
- Octanoic acid <=> [Lipoyl-carrier protein E2]-N6-octanoyl-L-lysine. ATP + Octanoic acid + Lipoyl-carrier protein E2 <=> [Lipoyl-carrier protein E2]-N6-octanoyl-L-lysine + AMP + Diphosphate (R12429, EC 6.3.1.20). Catalysed by lipoate---protein ligase: lplA (BH714_17905).
- Retinol <=> Retinal. Retinol + NAD+ <=> Retinal + NADH + H+ (R02124, EC 1.1.1.1). Catalysed by S-(hydroxymethyl)glutathione dehydrogenase / alcohol dehydrogenase: BH714_06850; alcohol dehydrogenase, propanol-preferring: BH714_07705.
- CoA <=> Acyl-carrier protein. CoA + Apo-[acyl-carrier protein] <=> Adenosine 3',5'-bisphosphate + Acyl-carrier protein (R01625, EC 2.7.8.7, 2.7.8.-). Catalysed by holo-[acyl-carrier protein] synthase: acpS (BH714_13085); enterobactin synthetase component D / holo-[acyl-carrier protein] synthase: BH714_01905; 4'-phosphopantetheinyl transferase: BH714_14190.
- Acyl-carrier protein <=> Pantetheine 4'-phosphate. Acyl-carrier protein + H2O <=> Pantetheine 4'-phosphate + Apo-[acyl-carrier protein] (R01623, EC 3.1.4.14). Catalysed by acyl carrier protein phosphodiesterase: BH714_00685.
- Pantetheine 4'-phosphate <=> Dephospho-CoA. Dephospho-CoA + H2O <=> Pantetheine 4'-phosphate + AMP (R03036, EC 3.6.1.9). Catalysed by nucleoside triphosphate diphosphatase: BH714_21825.
- Acetoacetyl-CoA <=> Acetoacetate. Succinyl-CoA + Acetoacetate <=> Succinate + Acetoacetyl-CoA (R00410, EC 2.8.3.5). Catalysed by 3-oxoacid CoA-transferase subunit A: BH714_05465; 3-oxoacid CoA-transferase subunit B: BH714_05460.

This pathway is Metabolic pathways - Enterobacter ludwigii EN-119.
KEGG pathway elg01100
